One subsystem of Path2Models BMID000000141468, a genome-scale metabolic model of Caenorhabditis elegans: 26 reactions and 32 genes.
The model assigns no subsystems; reactions are grouped by the KEGG pathway of their KEGG reaction, so a group may be only a fragment of its pathway. Arrows are two-way because the pipeline did not curate directions.

1. oxalosuccinate carboxy-lyase (2-oxoglutarate-forming), EC 1.1.1.41, 1.1.1.42, 4.1.1.-
   H(+) + oxalatosuccinate(3-) <=> CO(2) + 2-oxoglutarate  (intracellular)
   Genes: CELE_C34F6_8 or CELE_C30F12_7 or CELE_C37E2_1 or CELE_F35G12_2 or CELE_F43G9_1

2. R00621, EC 1.2.4.2
   2 H(+) + 2-oxoglutarate + Thiamine diphosphate <=> CO(2) + 3-Carboxy-1-hydroxypropyl-ThPP  (intracellular)
   Genes: CELE_T22B11_5

3. R03316, EC 1.2.4.2
   [Dihydrolipoyllysine-residue succinyltransferase] S-succinyldihydrolipoyllysine + Thiamine diphosphate <=> 3-Carboxy-1-hydroxypropyl-ThPP + Enzyme N6-(lipoyl)lysine  (intracellular)
   Genes: CELE_T22B11_5

4. R03270, EC 1.2.4.1
   H(+) + [Dihydrolipoyllysine-residue acetyltransferase] S-acetyldihydrolipoyllysine + Thiamine diphosphate <=> 2-Hydroxyethyl-ThPP + Enzyme N6-(lipoyl)lysine  (intracellular)
   Genes: CELE_C04C3_3 or CELE_T05H10_6

5. pyruvate:thiamin diphosphate acetaldehydetransferase (decarboxylating), EC 1.2.4.1, 2.2.1.6, 4.1.1.1
   H(+) + H(+) + pyruvate + Thiamine diphosphate <=> CO(2) + 2-Hydroxyethyl-ThPP  (intracellular)
   Genes: CELE_C04C3_3 or CELE_T05H10_6

6. GTP:oxaloacetate carboxy-lyase (adding GTP;phosphoenolpyruvate-forming), EC 4.1.1.32
   H(+) + oxaloacetate + GTP <=> CO(2) + GDP(2-) + phosphoenolpyruvate  (intracellular)
   Genes: CELE_R11A5_4 or CELE_W05G11_6

7. ITP:oxaloacetate carboxy-lyase (adding ITP; phosphoenolpyruvate-forming), EC 4.1.1.32, 4.1.1.49
   H(+) + CO(2) + phosphoenolpyruvate + IDP <=> ITP(3-) + oxaloacetate  (intracellular)
   Genes: CELE_R11A5_4 or CELE_W05G11_6

8. Succinate:CoA ligase (IDP-forming), EC 6.2.1.4
   H(+) + phosphate + IDP + succinyl-CoA(5-) <=> CoA + succinate(2-) + ITP(3-)  (intracellular)
   Genes: CELE_C05G5_4 or CELE_C50F7_4 or CELE_F23H11_3 or CELE_F47B10_1

9. Succinate:CoA ligase (ADP-forming), EC 6.2.1.4, 6.2.1.5
   ADP + phosphate + succinyl-CoA(5-) <=> CoA + succinate(2-) + ATP  (intracellular)
   Genes: CELE_C05G5_4 or CELE_C50F7_4 or CELE_F23H11_3 or CELE_F47B10_1

10. Succinate:CoA ligase (GDP-forming), EC 6.2.1.4
   H(+) + CoA + succinate(2-) + GTP <=> GDP(2-) + phosphate + succinyl-CoA(5-)  (intracellular)
   Genes: CELE_C05G5_4 or CELE_C50F7_4 or CELE_F23H11_3 or CELE_F47B10_1

11. succinyl-CoA:enzyme N6-(dihydrolipoyl)lysine S-succinyltransferase, EC 2.3.1.61
   dihydrolipoylprotein + succinyl-CoA(5-) <=> CoA + [Dihydrolipoyllysine-residue succinyltransferase] S-succinyldihydrolipoyllysine  (intracellular)
   Genes: CELE_W02F12_5 or CELE_LLC1_3 or CELE_T22B11_5

12. 2-oxoglutarate:ferredoxin oxidoreductase (decarboxylating), EC 1.2.7.3
   2 H(+) + CO(2) + 2 reduced ferredoxin + succinyl-CoA(5-) <=> CoA + 2 oxidized ferredoxin + 2-oxoglutarate  (intracellular)
   Genes: CELE_LLC1_3 or CELE_T22B11_5 or CELE_W02F12_5

13. Isocitrate:NAD+ oxidoreductase (decarboxylating), EC 1.1.1.286, 1.1.1.41
   NAD(+) + isocitrate(3-) <=> NADH(2-) + CO(2) + 2-oxoglutarate  (intracellular)
   Genes: CELE_C30F12_7 or CELE_C37E2_1 or CELE_F35G12_2 or CELE_F43G9_1 or CELE_C34F6_8

14. pyruvate:ferredoxin 2-oxidoreductase (CoA-acetylating), EC 1.2.7.-, 1.2.7.1
   H(+) + CO(2) + reduced ferredoxin + acetyl-CoA(4-) <=> CoA + oxidized ferredoxin + pyruvate  (intracellular)
   Genes: CELE_C04C3_3 or CELE_C30H6_7 or CELE_F23B12_5 or CELE_LLC1_3 or CELE_T05H10_6

15. Pyruvate:carbon-dioxide ligase (ADP-forming), EC 6.4.1.1
   pyruvate + ATP + bicarbonate <=> H(+) + oxaloacetate + ADP + phosphate  (intracellular)
   Genes: CELE_D2023_2

16. acetyl-CoA:oxaloacetate C-acetyltransferase [(pro-S)-carboxymethyl-forming, ADP-phosphorylating], EC 2.3.3.8, 4.1.3.6
   CoA + citrate + ATP <=> acetyl-CoA(4-) + oxaloacetate + ADP + phosphate  (intracellular)
   Genes: CELE_B0365_1 or CELE_D1005_1 or CELE_T20G5_2

17. acetyl-CoA:enzyme N6-(dihydrolipoyl)lysine S-acetyltransferase, EC 2.3.1.12
   dihydrolipoylprotein + acetyl-CoA(4-) <=> CoA + [Dihydrolipoyllysine-residue acetyltransferase] S-acetyldihydrolipoyllysine  (intracellular)
   Genes: CELE_C30H6_7 or CELE_F23B12_5

18. acetyl-CoA:oxaloacetate C-acetyltransferase (thioester-hydrolysing), EC 2.3.3.1, 2.3.3.3, 4.1.3.7
   H2O + acetyl-CoA(4-) + oxaloacetate <=> H(+) + CoA + citrate  (intracellular)
   Genes: CELE_T20G5_2 or CELE_B0365_1 or CELE_D1005_1

19. citrate hydro-lyase (cis-aconitate-forming), EC 4.2.1.3, 4.2.1.4
   H2O + cis-aconitate(3-) <=> citrate  (intracellular)
   Genes: CELE_F54H12_1 or CELE_ZK455_1

20. (S)-malate:NAD+ oxidoreductase, EC 1.1.1.299, 1.1.1.37, 1.1.1.38
   H(+) + NADH(2-) + oxaloacetate <=> NAD(+) + (S)-malate  (intracellular)
   Genes: CELE_F20H11_3 or CELE_F46E10_10

21. (S)-malate hydro-lyase (fumarate-forming), EC 4.2.1.2
   H2O + fumarate(2-) <=> (S)-malate  (intracellular)
   Genes: CELE_H14A12_2

22. enzyme N6-(dihydrolipoyl)lysine:NAD+ oxidoreductase, EC 1.8.1.4
   H(+) + NADH(2-) + Enzyme N6-(lipoyl)lysine <=> dihydrolipoylprotein + NAD(+)  (intracellular)
   Genes: CELE_LLC1_3 or CELE_T22B11_5 or CELE_W02F12_5

23. ATP:oxaloacetate carboxy-lyase (transphosphorylating;phosphoenolpyruvate-forming), EC 4.1.1.49
   CO(2) + ADP + phosphoenolpyruvate <=> ATP + oxaloacetate  (intracellular)
   Genes: CELE_R11A5_4 or CELE_W05G11_6

24. Succinate:ubiquinone oxidoreductase, EC 1.3.5.1
   succinate(2-) + Ubiquinone <=> Ubiquinol + fumarate(2-)  (intracellular)
   Genes: CELE_C03G5_1 or CELE_C34B2_7 or CELE_F33A8_5 or CELE_F42A8_2 or CELE_T07C4_7

25. Isocitrate:NADP+ oxidoreductase, EC 1.1.1.42
   H(+) + oxalatosuccinate(3-) + NADPH <=> NADP(+) + isocitrate(3-)  (intracellular)
   Genes: CELE_C34F6_8 or CELE_C30F12_7 or CELE_C37E2_1 or CELE_F35G12_2 or CELE_F43G9_1

26. isocitrate hydro-lyase (cis-aconitate-forming), EC 4.2.1.3
   H2O + cis-aconitate(3-) <=> isocitrate(3-)  (intracellular)
   Genes: CELE_F54H12_1 or CELE_ZK455_1

Subsystem: Citrate cycle (TCA cycle)